A KEGG organism pathway
Organism: Geobacter sulfurreducens KN400 (Prokaryotes > Bacteria > Thermodesulfobacteriota > Geobacter)
Genes are placed on KEGG's reference pathway by orthology. The organism may not use every step.

Reaction sequence 1:
1. Acetyl-CoA + Oxaloacetate <=> Citrate. Citrate + CoA <=> Acetyl-CoA + H2O + Oxaloacetate (R00351, EC 2.3.3.1). Catalysed by citrate synthase: gltA (KN400_1082).
2. Citrate <=> Isocitrate. Citrate <=> cis-Aconitate + H2O (R01325, EC 4.2.1.3). Catalysed by aconitate hydratase: acnA (KN400_0825); aconitate hydratase 2 / 2-methylisocitrate dehydratase: acnB (KN400_1684). Then: Isocitrate <=> cis-Aconitate + H2O (R01900, EC 4.2.1.3). Catalysed by aconitate hydratase: acnA; aconitate hydratase 2 / 2-methylisocitrate dehydratase: acnB. Alternatively: Citrate <=> Isocitrate (R01324, EC 4.2.1.3). Catalysed by aconitate hydratase: acnA; aconitate hydratase 2 / 2-methylisocitrate dehydratase: acnB.
3. Isocitrate => 2-Oxoglutarate. Isocitrate + NADP+ <=> Oxalosuccinate + NADPH + H+ (R01899, EC 1.1.1.42). Catalysed by isocitrate dehydrogenase: icd (KN400_1492). Then: Oxalosuccinate <=> 2-Oxoglutarate + CO2 (R00268, EC 1.1.1.42). Catalysed by isocitrate dehydrogenase: icd. Alternatively: Isocitrate + NADP+ <=> 2-Oxoglutarate + CO2 + NADPH + H+ (R00267, EC 1.1.1.42). Catalysed by isocitrate dehydrogenase: icd.
4. 2-Oxoglutarate + Enzyme N6-(lipoyl)lysine => [Dihydrolipoyllysine-residue succinyltransferase] S-succinyldihydrolipoyllysine. 2-Oxoglutarate + Thiamin diphosphate <=> 3-Carboxy-1-hydroxypropyl-ThPP + CO2 (R00621, EC 1.2.4.2). Catalysed by 2-oxoglutarate dehydrogenase E1 component: sucA (KN400_2397). Then: 3-Carboxy-1-hydroxypropyl-ThPP + Enzyme N6-(lipoyl)lysine <=> [Dihydrolipoyllysine-residue succinyltransferase] S-succinyldihydrolipoyllysine + Thiamin diphosphate (R03316, EC 1.2.4.2). Catalysed by 2-oxoglutarate dehydrogenase E1 component: sucA. Alternatively: 2-Oxoglutarate + Enzyme N6-(lipoyl)lysine <=> [Dihydrolipoyllysine-residue succinyltransferase] S-succinyldihydrolipoyllysine + CO2 (R01700, EC 1.2.4.2). Catalysed by 2-oxoglutarate dehydrogenase E1 component: sucA.
5. [Dihydrolipoyllysine-residue succinyltransferase] S-succinyldihydrolipoyllysine <=> Succinyl-CoA + Enzyme N6-(dihydrolipoyl)lysine. Succinyl-CoA + Enzyme N6-(dihydrolipoyl)lysine <=> CoA + [Dihydrolipoyllysine-residue succinyltransferase] S-succinyldihydrolipoyllysine (R02570, EC 2.3.1.61). Catalysed by 2-oxoglutarate dehydrogenase E2 component (dihydrolipoamide succinyltransferase): sucB (KN400_2396).
6. Enzyme N6-(dihydrolipoyl)lysine <=> Enzyme N6-(lipoyl)lysine. Enzyme N6-(dihydrolipoyl)lysine + NAD+ <=> Enzyme N6-(lipoyl)lysine + NADH + H+ (R07618, EC 1.8.1.4). Catalysed by dihydrolipoyl dehydrogenase: lpdA-1 (KN400_2394), lpdA-2 (KN400_2535).
* Alternative to steps 4-5: 2-Oxoglutarate <=> Succinyl-CoA. 2 Reduced ferredoxin + Succinyl-CoA + CO2 + 2 H+ <=> 2 Oxidized ferredoxin + 2-Oxoglutarate + CoA (R01197, EC 1.2.7.11, 1.2.7.3). Catalysed by 2-oxoglutarate/2-oxoacid ferredoxin oxidoreductase subunit alpha: korA (KN400_1495), vorA (KN400_1887); 2-oxoglutarate/2-oxoacid ferredoxin oxidoreductase subunit beta: korB (KN400_1496), vorB (KN400_1886); 2-oxoglutarate ferredoxin oxidoreductase subunit delta: korD (KN400_1494), vorD (KN400_1888); 2-oxoglutarate ferredoxin oxidoreductase subunit gamma: korC (KN400_1497), vorC (KN400_1885).
7. Succinyl-CoA <=> Succinate. ATP + Succinate + CoA <=> ADP + Orthophosphate + Succinyl-CoA (R00405, EC 6.2.1.5). Catalysed by succinyl-CoA synthetase alpha subunit: sucD (KN400_1037); succinyl-CoA synthetase beta subunit: sucC (KN400_1036).
8. Succinate <=> Fumarate. Quinone + Succinate <=> Hydroquinone + Fumarate (R02164, EC 1.3.5.1). Catalysed by succinate dehydrogenase flavoprotein subunit: frdA (KN400_1153); succinate dehydrogenase iron-sulfur subunit: frdB (KN400_1154); succinate dehydrogenase cytochrome b subunit: frdC (KN400_1152).
9. Fumarate <=> (S)-Malate. (S)-Malate <=> Fumarate + H2O (R01082, EC 4.2.1.2). Catalysed by fumarate hydratase, class I: fumB (KN400_0974).
10. (S)-Malate <=> Oxaloacetate. (S)-Malate + NAD+ <=> Oxaloacetate + NADH + H+ (R00342, EC 1.1.1.37). Catalysed by malate dehydrogenase: mdh (KN400_1493).

Reaction sequence 2:
1. Pyruvate + Thiamin diphosphate => 2-(alpha-Hydroxyethyl)thiamine diphosphate. Pyruvate + Thiamin diphosphate <=> 2-(alpha-Hydroxyethyl)thiamine diphosphate + CO2 (R00014, EC 1.2.4.1). Catalysed by pyruvate dehydrogenase E1 component subunit alpha: pdhA (KN400_2391), bkdA (KN400_2595); pyruvate dehydrogenase E1 component subunit beta: pdhB (KN400_2385), bkdB (KN400_2596).
2. 2-(alpha-Hydroxyethyl)thiamine diphosphate + Enzyme N6-(lipoyl)lysine <=> [Dihydrolipoyllysine-residue acetyltransferase] S-acetyldihydrolipoyllysine + Thiamin diphosphate (R03270, EC 1.2.4.1). Catalysed by pyruvate dehydrogenase E1 component subunit alpha: pdhA, bkdA; pyruvate dehydrogenase E1 component subunit beta: pdhB, bkdB.
3. [Dihydrolipoyllysine-residue acetyltransferase] S-acetyldihydrolipoyllysine <=> Acetyl-CoA + Enzyme N6-(dihydrolipoyl)lysine. Acetyl-CoA + Enzyme N6-(dihydrolipoyl)lysine <=> CoA + [Dihydrolipoyllysine-residue acetyltransferase] S-acetyldihydrolipoyllysine (R02569, EC 2.3.1.12). Catalysed by pyruvate dehydrogenase E2 component (dihydrolipoyllysine-residue acetyltransferase): aceF (KN400_2384), bkdF (KN400_2597).
* Alternative to steps 1-3: Pyruvate => Acetyl-CoA. Pyruvate + CoA + NAD+ <=> Acetyl-CoA + CO2 + NADH + H+ (R00209, EC 1.2.1.104). Catalysed by pyruvate dehydrogenase E1 component subunit alpha: pdhA, bkdA; pyruvate dehydrogenase E1 component subunit beta: pdhB, bkdB; dihydrolipoyl dehydrogenase: lpdA-1, lpdA-2; pyruvate dehydrogenase E2 component (dihydrolipoyllysine-residue acetyltransferase): aceF, bkdF. Alternatively: 2 Reduced ferredoxin + Acetyl-CoA + CO2 + 2 H+ <=> 2 Oxidized ferredoxin + Pyruvate + CoA (R01196, EC 1.2.7.1, 1.2.7.11). Catalysed by 2-oxoglutarate/2-oxoacid ferredoxin oxidoreductase subunit alpha: korA, vorA; 2-oxoglutarate/2-oxoacid ferredoxin oxidoreductase subunit beta: korB, vorB; pyruvate-ferredoxin/flavodoxin oxidoreductase: por (KN400_0073). Alternatively: Pyruvate + CoA + Oxidized flavodoxin <=> Acetyl-CoA + CO2 + Reduced flavodoxin (R10866, EC 1.2.8.1). Catalysed by pyruvate-ferredoxin/flavodoxin oxidoreductase: por.
4. Enzyme N6-(dihydrolipoyl)lysine <=> Enzyme N6-(lipoyl)lysine. Reaction R07618 (lpdA-1, lpdA-2), as in step 6 of reaction sequence 1.

Further reactions:
* Oxaloacetate => Phosphoenolpyruvate. GTP + Oxaloacetate <=> GDP + Phosphoenolpyruvate + CO2 (R00431, EC 4.1.1.32). Catalysed by phosphoenolpyruvate carboxykinase (GTP): pckA (KN400_3329).
* Oxaloacetate => Phosphoenolpyruvate. ITP + Oxaloacetate <=> IDP + Phosphoenolpyruvate + CO2 (R00726, EC 4.1.1.32). Catalysed by phosphoenolpyruvate carboxykinase (GTP): pckA.
* Pyruvate => Oxaloacetate. ATP + Pyruvate + HCO3- <=> ADP + Orthophosphate + Oxaloacetate (R00344, EC 6.4.1.1). Catalysed by pyruvate carboxylase: pyc (KN400_2376).

Name of this pathway: Citrate cycle (TCA cycle) - Geobacter sulfurreducens KN400
KEGG pathway gsk00020
Class: Metabolism > Carbohydrate metabolism

Modules complete in this genome:
* Citrate cycle, first carbon oxidation, oxaloacetate => 2-oxoglutarate (M00010)
* Citrate cycle, second carbon oxidation, 2-oxoglutarate => oxaloacetate (M00011)
* Gluconeogenesis, oxaloacetate => fructose-6P (M00003)
* Citrate cycle (TCA cycle, Krebs cycle) (M00009)
* Pyruvate oxidation, pyruvate => acetyl-CoA (M00307)
